One subsystem of AGORA 1.03 Clostridium nexile DSM 1787, a genome-scale metabolic model of Clostridium nexile DSM 1787: 18 reactions and 5 genes.

- L-alanyl-L-aspartate + H2O <=> L-alanine + L-aspartate(1-) in the cytosol. Hydrolysis of L-alanyl-L-aspartate, encoded by 500632.7.peg.2563 or 500632.7.peg.3105 or (500632.7.peg.601 and 500632.7.peg.602) or 500632.7.peg.639.
- L-alanyl-L-glutamine + H2O <=> L-alanine + L-glutamine in the cytosol. Hydrolysis of L-alanyl-L-glutamine, encoded by 500632.7.peg.2563 or 500632.7.peg.3105 or (500632.7.peg.601 and 500632.7.peg.602) or 500632.7.peg.639.
- L-alanyl-L-glutamate + H2O <=> L-alanine + L-glutamate(1-) in the cytosol. Hydrolysis of L-alanyl-L-glutamate, encoded by 500632.7.peg.2563 or 500632.7.peg.3105 or (500632.7.peg.601 and 500632.7.peg.602) or 500632.7.peg.639.
- L-alanylglycine + H2O <=> L-alanine + Glycine in the cytosol. Hydrolysis of L-alanylglycine, encoded by 500632.7.peg.2563 or 500632.7.peg.3105 or (500632.7.peg.601 and 500632.7.peg.602) or 500632.7.peg.639.
- L-alanyl-L-histidine + H2O <=> L-alanine + L-histidine in the cytosol. Hydrolysis of L-alanyl-L-histidine, encoded by 500632.7.peg.2563 or 500632.7.peg.3105 or (500632.7.peg.601 and 500632.7.peg.602) or 500632.7.peg.639.
- L-alanyl-L-leucine + H2O <=> L-alanine + L-leucine in the cytosol. Hydrolysis of L-alanyl-L-leucine, encoded by 500632.7.peg.2563 or 500632.7.peg.3105 or (500632.7.peg.601 and 500632.7.peg.602) or 500632.7.peg.639.
- L-alanyl-L-threonine + H2O <=> L-alanine + L-threonine in the cytosol. Hydrolysis of L-alanyl-L-threonine, encoded by 500632.7.peg.2563 or 500632.7.peg.3105 or (500632.7.peg.601 and 500632.7.peg.602) or 500632.7.peg.639.
- H2O + L-methionyl-L-alanine <=> L-alanine + L-methionine in the cytosol. Hydrolysis of L-methionyl-L-alanine, encoded by 500632.7.peg.2563 or 500632.7.peg.3105 or (500632.7.peg.601 and 500632.7.peg.602) or 500632.7.peg.639.
- Glycyl-L-methionine + H2O <=> Glycine + L-methionine in the cytosol. Hydrolysis of Glycyl-L-methionine, encoded by 500632.7.peg.2563 or 500632.7.peg.3105 or (500632.7.peg.601 and 500632.7.peg.602) or 500632.7.peg.639.
- Glycyl-L-asparagine + H2O <=> L-asparagine + Glycine in the cytosol. Hydrolysis of Glycyl-L-asparagine, encoded by 500632.7.peg.2563 or 500632.7.peg.3105 or (500632.7.peg.601 and 500632.7.peg.602) or 500632.7.peg.639.
- Glycyl-L-aspartate + H2O <=> L-aspartate(1-) + Glycine in the cytosol. Hydrolysis of Glycyl-L-aspartate, encoded by 500632.7.peg.2563 or 500632.7.peg.3105 or (500632.7.peg.601 and 500632.7.peg.602) or 500632.7.peg.639.
- Glycyl-L-glutamine + H2O <=> L-glutamine + Glycine in the cytosol. Hydrolysis of Glycyl-L-glutamine, encoded by 500632.7.peg.2563 or 500632.7.peg.3105 or (500632.7.peg.601 and 500632.7.peg.602) or 500632.7.peg.639.
- Glycyl-L-glutamate + H2O <=> L-glutamate(1-) + Glycine in the cytosol. Hydrolysis of Glycyl-L-glutamate, encoded by 500632.7.peg.2563 or 500632.7.peg.3105 or (500632.7.peg.601 and 500632.7.peg.602) or 500632.7.peg.639.
- Glycylleucine + H2O <=> Glycine + L-leucine in the cytosol. Hydrolysis of Glycylleucine (EC 3.4.11.2), encoded by 500632.7.peg.2563 or 500632.7.peg.3105 or (500632.7.peg.601 and 500632.7.peg.602) or 500632.7.peg.639.
- Glycylphenylalanine + H2O <=> Glycine + L-phenylalanine in the cytosol. Hydrolysis of Glycylphenylalanine (EC 3.4.11.2, 3.4.13), encoded by 500632.7.peg.2563 or 500632.7.peg.3105 or (500632.7.peg.601 and 500632.7.peg.602) or 500632.7.peg.639.
- Glycylproline + H2O <=> Glycine + L-proline in the cytosol. Hydrolysis of Prolylglycine (EC 3.4.13.18), encoded by 500632.7.peg.2563 or 500632.7.peg.3105 or (500632.7.peg.601 and 500632.7.peg.602) or 500632.7.peg.639.
- Glycyl-L-tyrosine + H2O <=> Glycine + L-tyrosine in the cytosol. Hydrolysis of Glycyl-L-tyrosine, encoded by 500632.7.peg.2563 or 500632.7.peg.3105 or (500632.7.peg.601 and 500632.7.peg.602) or 500632.7.peg.639.
- Gly-Cys + H2O => L-cysteine + Glycine in the cytosol. Gly-Cys aminopeptidase, encoded by 500632.7.peg.2563 or 500632.7.peg.3105 or (500632.7.peg.601 and 500632.7.peg.602) or 500632.7.peg.639.

Genes: 500632.7.peg.2563, 500632.7.peg.3105, 500632.7.peg.601, 500632.7.peg.602, 500632.7.peg.639

Subsystem: Peptide metabolism